SRR9220135.asm1 (Gibbons-Lab/2021_microbiome_course_data): Valine, leucine, and isoleucine metabolism
Organism: an organism or community that the file does not name
23 reactions and 32 genes.
The model file names no subsystems; reactions are grouped by the subsystem or pathway that their identifiers have in BiGG, VMH, KEGG or MetaCyc, so a group may be only a fragment of its pathway.

reaction | equation | compartment | EC | gene rule | PMID
3HBCOAHL: 3-hydroxyisobutyryl-CoA hydrolase | (S)-3-Hydroxyisobutyryl-CoA + H2O → 3-Hydroxy-2-methylpropanoate + Coenzyme A + H+ | cytosol | 3.1.2.4 | k141_28_6 | -
HIBDkt: 3-hydroxyisobutyrate dehydrogenase | 3-Hydroxy-2-methylpropanoate + Nicotinamide adenine dinucleotide → H+ + (S)-Methylmalonate semialdehyde + Nicotinamide adenine dinucleotide - reduced | cytosol | 1.1.1.35 | k141_91_27 | -
DHAD1: Dihydroxy-acid dehydratase (2,3-dihydroxy-3-methylbutanoate) | (R)-2,3-Dihydroxy-3-methylbutanoate → 3-Methyl-2-oxobutanoate + H2O | cytosol | 4.2.1.9 | k141_115_158 or k141_99_7 | -
IPPS: 2-isopropylmalate synthase | 3-Methyl-2-oxobutanoate + Acetyl-CoA + H2O → 3-Carboxy-3-hydroxy-4-methylpentanoate + Coenzyme A + H+ | cytosol | 2.3.3.13 | k141_308_36 | -
IPPMIb: 2-isopropylmalate hydratase | 2-Isopropylmaleate + H2O ⇌ 3-Carboxy-3-hydroxy-4-methylpentanoate | cytosol | 4.2.1.33 | k141_308_38 or k141_308_39 or (k141_308_38 and k141_308_39) | -
VALTA: Valine transaminase | 2-Oxoglutarate + L-Valine ⇌ 3-Methyl-2-oxobutanoate + L-Glutamate | cytosol | 2.6.1.42, 2.6.1.6 | k141_245_49 or k141_99_6 | -
VPAMTr: Valine-pyruvate aminotransferase | 3-Methyl-2-oxobutanoate + L-Alanine ⇌ Pyruvate + L-Valine | cytosol | 2.6.1.66 | k141_246_33 | -
ACHBS: 2-aceto-2-hydroxybutanoate synthase | 2-Oxobutanoate + H+ + Pyruvate → (S)-2-Aceto-2-hydroxybutanoate + CO2 | cytosol | 2.2.1.6 | k141_174_3 or k141_308_33 or k141_308_34 or k141_99_4 or (k141_161_28 and k141_161_29) or (k141_164_5 and k141_308_33) or (k141_174_3 and k141_308_33) or (k141_308_33 and k141_308_34) or (k141_308_33 and k141_99_4) or (k141_99_4 and k141_99_5) | -
KARA2: Ketol-acid reductoisomerase (2-Acetolactate) | (S)-2-Aceto-2-hydroxybutanoate + H+ + Nicotinamide adenine dinucleotide phosphate - reduced ⇌ (R)-2,3-Dihydroxy-3-methylpentanoate + Nicotinamide adenine dinucleotide phosphate | cytosol | 1.1.1.86 | k141_99_10 | -
DHAD2: Dihydroxy-acid dehydratase (2,3-dihydroxy-3-methylpentanoate) | (R)-2,3-Dihydroxy-3-methylpentanoate → (S)-3-Methyl-2-oxopentanoate + H2O | cytosol | 4.2.1.9 | k141_115_158 or k141_99_7 | -
ILETA: Isoleucine transaminase | 2-Oxoglutarate + L-Isoleucine ⇌ (S)-3-Methyl-2-oxopentanoate + L-Glutamate | cytosol | 2.6.1.42 | k141_245_49 or k141_99_6 | -
LEUTA: Leucine transaminase | 2-Oxoglutarate + L-Leucine ⇌ 4-Methyl-2-oxopentanoate + L-Glutamate | cytosol | 2.6.1.42, 2.6.1.6, 2.6.1.67 | k141_245_49 or k141_99_6 | -
LEUTAi: Leucine transaminase (irreversible) | 4-Methyl-2-oxopentanoate + L-Glutamate → 2-Oxoglutarate + L-Leucine | cytosol | 2.6.1.42, 2.6.1.6, 2.6.1.67 | k141_93_19 or k141_99_6 | -
ACLS: Acetolactate synthase | H+ + 2 Pyruvate → (S)-2-Acetolactate + CO2 | cytosol | 2.2.1.6 | k141_174_3 or k141_308_33 or k141_308_34 or k141_99_4 or k141_99_8 or (k141_161_28 and k141_161_29) or (k141_164_5 and k141_308_33) or (k141_308_33 and k141_308_34) or (k141_308_33 and k141_99_4) or (k141_99_4 and k141_99_5) | -
KARA1: Ketol-acid reductoisomerase (2,3-dihydroxy-3-methylbutanoate) | (R)-2,3-Dihydroxy-3-methylbutanoate + Nicotinamide adenine dinucleotide phosphate ⇌ (S)-2-Acetolactate + H+ + Nicotinamide adenine dinucleotide phosphate - reduced | cytosol | 1.1.1.383, 1.1.1.86 | k141_99_10 | -
IBHH | 2 methylbutyraldehyde + Nicotinamide adenine dinucleotide - reduced ⇌ H+ + Isobutanol + Nicotinamide adenine dinucleotide | cytosol | - | k141_197_1 or k141_246_11 | -
IPMD: 3-isopropylmalate dehydrogenase | 3-Carboxy-2-hydroxy-4-methylpentanoate + Nicotinamide adenine dinucleotide → 3-Carboxy-4-methyl-2-oxopentanoate + H+ + Nicotinamide adenine dinucleotide - reduced | cytosol | 1.1.1.85 | k141_115_107 or k141_245_5 or k141_308_37 | -
OMCDC: 2-Oxo-4-methyl-3-carboxypentanoate decarboxylation | 3-Carboxy-4-methyl-2-oxopentanoate + H+ → 4-Methyl-2-oxopentanoate + CO2 | cytosol | 1.1.1.85 | k141_245_5 or k141_308_37 (can also be spontaneous) | -
IPPMIa: 3-isopropylmalate dehydratase | 3-Carboxy-2-hydroxy-4-methylpentanoate ⇌ 2-Isopropylmaleate + H2O | cytosol | 4.2.1.33 | k141_308_38 or k141_308_39 or (k141_308_38 and k141_308_39) | -
IVCS: Isovaleryl CoA synthetase | 3-Methylbutanoic acid + ATP + Coenzyme A → AMP + Isovaleryl-CoA + Diphosphate | cytosol | - | k141_115_6 | -
MMSAD1: Methylmalonate semialdehyde dehydrogenase | 2-Methyl-3-oxopropanoate + Coenzyme A + Nicotinamide adenine dinucleotide → CO2 + Nicotinamide adenine dinucleotide - reduced + Propanoyl-CoA | cytosol | 1.2.1.27 | k141_113_12 or k141_284_43 | -
THRD_L: L-threonine deaminase | L-Threonine → 2-Oxobutanoate + Ammonium | cytosol | 4.3.1.19 | k141_115_121 or k141_300_79 or k141_308_33 or k141_308_34 or k141_91_22 or k141_99_8 | -
ilvg: Isoleucine biosynthesi step i | 2-Oxobutanoate + Hydroxy ethyl Thiamin diphosphate → (S)-2-Aceto-2-hydroxybutanoate + Thiamine diphosphate | cytosol | - | (k141_161_28 and k141_161_29) or (k141_308_33 and k141_308_34) or (k141_99_4 and k141_99_5) | -

Genes: k141_28_6, k141_174_3, k141_308_33, k141_308_34, k141_99_4, k141_161_28, k141_161_29, k141_164_5, k141_99_5, k141_99_8, k141_115_158, k141_99_7, k141_91_27, k141_197_1, k141_246_11, k141_245_49, k141_99_6, k141_115_107, k141_245_5, k141_308_37, k141_308_38, k141_308_39, k141_308_36, k141_115_6, k141_99_10, k141_93_19, k141_113_12, k141_284_43, k141_115_121, k141_300_79, k141_91_22, k141_246_33